Organism: Mus musculus
Category: Metabolic

## Description
A triglyceride (TG, triacylglycerol, TAG, or triacylglyceride) is an ester derived from glycerol and three fatty acids. Triglycerides are the main constituents of body fat in humans and other animals, as well as vegetable fat. They are also present in the blood to enable the bidirectional transference of adipose fat and blood glucose from the liver, and are a major component of human skin oils (Wikipedia). De novo biosynthesis of triglycerides is also known as the phosphatidic acid pathway, and it is mainly associated with the liver and adipose tissue. All membrane-localized enzymes are coloured dark green in the image. First, dihydroxyacetone phosphate (or glycerone phosphate) from glycolysis is used by the cytosolic enzyme glycerol-3-phosphate dehydrogenase [NAD(+)] to synthesize sn-glycerol 3-phosphate. Second, the mitochondrial outer membrane enzyme glycerol-3-phosphate acyltransferase esterifies an acyl-group to the sn-1 position of sn-glycerol 3-phosphate to form 1-acyl-sn-glycerol 3-phosphate (lysophosphatidic acid or LPA). The next three steps are localized to the endoplasmic reticulum membrane. The enzyme 1-acyl-sn-glycerol-3-phosphate acyltransferase converts LPA into phosphatidic acid (1,2-diacyl-sn-glycerol 3-phosphate) by esterifying an acyl-group to the sn-2 position of the glycerol backbone. Next, magnesium-dependent phosphatidate phosphatase catalyzes the conversion of phosphatidic acid into diacylglycerol. Last, the enzyme diacylglycerol O-acyltransferase synthesizes triacylglycerol from diacylglycerol and a fatty acyl-CoA.

## Reactions and transport
1. NADH + Dihydroxyacetone phosphate + Hydrogen Ion => NAD + Glycerol 3-phosphate; catalysed by Glycerol-3-phosphate dehydrogenase [NAD(+)], cytoplasmic (Gpd1)
2. Isoeicosanoyl-CoA + Glycerol 3-phosphate => Coenzyme A + LPA(i-20:0/0:0); catalysed by Glycerol-3-phosphate acyltransferase 1, mitochondrial (Gpam)
3. Transport: LPA(i-20:0/0:0) [Mitochondrial Outer Membrane] => LPA(i-20:0/0:0) [Endoplasmic Reticulum Membrane]
4. LPA(i-20:0/0:0) + Stearoyl-CoA => Coenzyme A + PA(i-20:0/18:0); catalysed by 1-acyl-sn-glycerol-3-phosphate acyltransferase beta (Agpat2)
5. PA(i-20:0/18:0) + Water => DG(i-20:0/18:0/0:0) + Phosphate; catalysed by Phosphatidate phosphatase LPIN1 (Lpin1)
6. Isododecanoyl-CoA + DG(i-20:0/18:0/0:0) => Coenzyme A + TG(i-20:0/18:0/i-12:0); catalysed by Diacylglycerol O-acyltransferase 1 (Dgat1)

## Linked pathways
Glycolysis via Dihydroxyacetone phosphate

## Proteins
Diacylglycerol O-acyltransferase 1 (Dgat1, Q9Z2A7); Glycerol-3-phosphate acyltransferase 1, mitochondrial (Gpam, Q61586); Phosphatidate phosphatase LPIN1 (Lpin1, Q91ZP3); 1-acyl-sn-glycerol-3-phosphate acyltransferase beta (Agpat2, Q8K3K7); Glycerol-3-phosphate dehydrogenase [NAD(+)], cytoplasmic (Gpd1, P13707)

## Metabolites
Coenzyme A; DG(i-20:0/18:0/0:0); Dihydroxyacetone phosphate; Glycerol 3-phosphate; Hydrogen Ion; Isododecanoyl-CoA; Isoeicosanoyl-CoA; LPA(i-20:0/0:0); NAD; NADH; PA(i-20:0/18:0); Phosphate; Stearoyl-CoA; TG(i-20:0/18:0/i-12:0); Water

Pathway: De Novo Triacylglycerol Biosynthesis TG(i-20:0/18:0/i-12:0) (SMP0103819, PW104859)